One subsystem of blankName (saracardoso/Metabolic_Models), a genome-scale metabolic model of Homo sapiens: 19 reactions and 11 genes.

1. MAR03301, EC 1.3.3.6
   linoleoyl-CoA + O2 => H2O2 + trans,cis,cis-2,9,12-octadecatrienoyl-CoA  (peroxisome)
   Genes: ACOX3 or ACOX1
   Evidence: PMID 8973539, 10407780, 11356167 Closed in the default model.

2. MAR03302, EC 4.2.1.17
   H2O + trans,cis,cis-2,9,12-octadecatrienoyl-CoA => (3S)-3-hydroxylinoleoyl-CoA  (peroxisome)
   Genes: HADHA and EHHADH and ECI1 and ECI2
   Evidence: PMID 9920399, 10407780, 7923814, 9568246

3. MAR03304, EC 1.1.1.35, 1.1.1.211
   (3S)-3-hydroxylinoleoyl-CoA + NAD+ => 3-oxolinoleoyl-CoA + H+ + NADH  (peroxisome)
   Genes: ACAA1 and EHHADH and HSD17B4
   Evidence: PMID 7846063

4. MAR03305, EC 2.3.1.16
   3-oxolinoleoyl-CoA + CoA => acetyl-CoA + cis,cis-palmito-7,10-dienoyl-CoA  (peroxisome)
   Genes: ACAA1 and MYO5B
   Evidence: PMID 10407780, 9920399, 7923814, 9568246

5. MAR03306, EC 1.3.3.6
   cis,cis-palmito-7,10-dienoyl-CoA + O2 => H2O2 + trans,cis,cis-2,7,10-hexadecatrienoyl-CoA  (peroxisome)
   Genes: ACOX3 or ACOX1
   Evidence: PMID 8973539, 10407780, 11356167

6. MAR03307, EC 4.2.1.17
   H2O + trans,cis,cis-2,7,10-hexadecatrienoyl-CoA => (3S)-3-hydroxy-cis,cis-palmito-7,10-dienoyl-CoA  (peroxisome)
   Genes: HADHA and EHHADH and ECI1 and ECI2
   Evidence: PMID 9920399, 9568246, 7923814, 10407780, 7775433, 10407780

7. MAR03309, EC 1.1.1.35, 1.1.1.211
   (3S)-3-hydroxy-cis,cis-palmito-7,10-dienoyl-CoA + NAD+ => 3-oxo-cis,cis-7,10-hexadecadienoyl-CoA + H+ + NADH  (peroxisome)
   Genes: ACAA1 and EHHADH and HSD17B4
   Evidence: PMID 10407780, 7775433

8. MAR03310, EC 2.3.1.16
   3-oxo-cis,cis-7,10-hexadecadienoyl-CoA + CoA => acetyl-CoA + cis,cis-myristo-5,8-dienoyl-CoA  (peroxisome)
   Genes: ACAA1 and MYO5B
   Evidence: PMID 10407780, 9568246, 7923814, 9920399, 7775433, 10407780

9. MAR03311, EC 1.3.3.6
   cis,cis-myristo-5,8-dienoyl-CoA + O2 => H2O2 + trans-2-cis,cis-5,8-tetradecatrienoyl-CoA  (peroxisome)
   Genes: ACOX3 or ACOX1
   Evidence: PMID 8973539, 10407780, 11356167

10. MAR03312, EC 4.2.1.17
   H2O + trans-2-cis,cis-5,8-tetradecatrienoyl-CoA => 3(S)-hydroxy-(5Z,8Z)-tetradecadienoyl-CoA  (peroxisome)
   Genes: HADHA and EHHADH and ECI1 and ECI2
   Evidence: PMID 9920399, 10407780, 7923814, 9568246

11. MAR03314, EC 1.1.1.35, 1.1.1.211
   3(S)-hydroxy-(5Z,8Z)-tetradecadienoyl-CoA + NAD+ => 3-oxo-cis,cis-5,8-tetradecadienoyl-CoA + H+ + NADH  (peroxisome)
   Genes: ACAA1 and EHHADH and HSD17B4
   Evidence: PMID 11451959

12. MAR03315, EC 2.3.1.16
   3-oxo-cis,cis-5,8-tetradecadienoyl-CoA + CoA => acetyl-CoA + cis,cis-3,6-dodecadienoyl-CoA  (peroxisome)
   Genes: ACAA1 and MYO5B
   Evidence: PMID 10407780, 9920399, 7923814, 9568246

13. MAR03316, EC 5.3.3.8
   cis,cis-3,6-dodecadienoyl-CoA => trans,cis-lauro-2,6-dienoyl-CoA  (peroxisome)
   Genes: HADHA and EHHADH and ECI1 and ECI2
   Evidence: PMID 10407780

14. MAR03317, EC 4.2.1.17
   H2O + trans,cis-lauro-2,6-dienoyl-CoA => (3S)-3-hydroxydodec-cis-6-enoyl-CoA  (peroxisome)
   Genes: HADHA and EHHADH and ECI1 and ECI2
   Evidence: PMID 9920399, 10407780, 7923814, 9568246

15. MAR03319, EC 1.1.1.35, 1.1.1.211
   (3S)-3-hydroxydodec-cis-6-enoyl-CoA + NAD+ => 3-oxolaur-6-cis-enoyl-CoA + H+ + NADH  (peroxisome)
   Genes: ACAA1 and EHHADH and HSD17B4

16. MAR03320, EC 2.3.1.16
   3-oxolaur-6-cis-enoyl-CoA + CoA => 4-cis-decenoyl-CoA + acetyl-CoA  (peroxisome)
   Genes: ACAA1 and MYO5B
   Evidence: PMID 7923814, 9920399, 10407780, 9568246

17. MAR03321, EC 1.3.3.6
   4-cis-decenoyl-CoA => 2-trans-4-cis-decadienoyl-CoA + 2 H+  (peroxisome)
   Genes: ACOX3 or ACOX1
   Evidence: PMID 8973539, 10407780, 11356167

18. MAR03322, EC 1.3.1.34
   2-trans-4-cis-decadienoyl-CoA + H+ + NADH => NAD+ + trans-3-decenoyl-CoA  (peroxisome)
   Genes: DECR1 or DECR2
   Evidence: PMID 7775433, 11356164

19. MAR03323, EC 5.3.3.8
   (2E)-decenoyl-CoA <=> trans-3-decenoyl-CoA  (peroxisome)
   Genes: HADHA and EHHADH and ECI1 and ECI2

Genes: ACOX3, ACOX1, HADHA, EHHADH, ECI1, ECI2, ACAA1, HSD17B4, MYO5B, DECR1, DECR2

Subsystem: Beta oxidation of di-unsaturated fatty acids (n-6) (peroxisomal)